blankName (saracardoso/Metabolic_Models): Beta oxidation of unsaturated fatty acids (n-9) (peroxisomal)
Organism: Homo sapiens
38 reactions and 9 genes.

- hexacosenoyl-CoA + O2 -> H2O2 + trans,cis-2,17-hexacosadienoyl-CoA in the peroxisome. MAR03326 (EC 1.3.3.6), encoded by ACOX3 or ACOX1.
- H2O + trans,cis-2,17-hexacosadienoyl-CoA -> 3(S)-hydroxy-hexacosenoyl-CoA in the peroxisome. MAR03327 (EC 4.2.1.17), encoded by HADHA and EHHADH and ECI1 and ECI2.
- 3(S)-hydroxy-hexacosenoyl-CoA + NAD+ -> 3-oxo-hexacosenoyl-CoA + H+ + NADH in the peroxisome. MAR03328 (EC 1.1.1.35, 1.1.1.211), encoded by ACAA1 and EHHADH and HSD17B4.
- 3-oxo-hexacosenoyl-CoA + CoA -> (15Z)-tetracosenoyl-CoA + acetyl-CoA in the peroxisome. MAR03329 (EC 2.3.1.16), encoded by ACAA1 and MYO5B.
- (15Z)-tetracosenoyl-CoA + O2 -> H2O2 + trans,cis-2,15-tetracosadienoyl-CoA in the peroxisome. MAR03330 (EC 1.3.3.6), encoded by ACOX3 or ACOX1.
- H2O + trans,cis-2,15-tetracosadienoyl-CoA -> 3(S)-hydroxy-cis-15-tetracosaenoyl-CoA in the peroxisome. MAR03331 (EC 4.2.1.17), encoded by HADHA and EHHADH and ECI1 and ECI2.
- 3(S)-hydroxy-cis-15-tetracosaenoyl-CoA + NAD+ -> 3-oxo-cis-15-tetracosaenoyl-CoA + H+ + NADH in the peroxisome. MAR03332 (EC 1.1.1.35, 1.1.1.211), encoded by ACAA1 and EHHADH and HSD17B4.
- 3-oxo-cis-15-tetracosaenoyl-CoA + CoA -> (13Z)-docosenoyl-CoA + acetyl-CoA in the peroxisome. MAR03333 (EC 2.3.1.16), encoded by ACAA1 and MYO5B.
- (13Z)-docosenoyl-CoA + O2 -> H2O2 + trans,cis-2,13-docosadienoyl-CoA in the peroxisome. MAR03334 (EC 1.3.3.6), encoded by ACOX3 or ACOX1.
- H2O + trans,cis-2,13-docosadienoyl-CoA -> 3(S)-hydroxy-13-cis-docosenoyl-CoA in the peroxisome. MAR03335 (EC 4.2.1.17), encoded by HADHA and EHHADH and ECI1 and ECI2.
- 3(S)-hydroxy-13-cis-docosenoyl-CoA + NAD+ -> 3-oxo-13cis-docosenoyl-CoA + H+ + NADH in the peroxisome. MAR03336 (EC 1.1.1.35, 1.1.1.211), encoded by ACAA1 and EHHADH and HSD17B4.
- 3-oxo-13cis-docosenoyl-CoA + CoA -> (11Z)-eicosenoyl-CoA + acetyl-CoA in the peroxisome. MAR03337 (EC 2.3.1.16), encoded by ACAA1 and MYO5B.
- (11Z)-eicosenoyl-CoA + O2 -> H2O2 + trans,cis-2,11-eicosadienoyl-CoA in the peroxisome. MAR03338 (EC 1.3.3.6), encoded by ACOX3 or ACOX1.
- H2O + trans,cis-2,11-eicosadienoyl-CoA -> 3(S)-hydroxy-11-cis-eicosenoyl-CoA in the peroxisome. MAR03339 (EC 4.2.1.17), encoded by HADHA and EHHADH and ECI1 and ECI2.
- 3(S)-hydroxy-11-cis-eicosenoyl-CoA + NAD+ -> 3-oxo-11-cis-eicosenoyl-CoA + H+ + NADH in the peroxisome. MAR03340 (EC 1.1.1.35, 1.1.1.211), encoded by ACAA1 and EHHADH and HSD17B4.
- 3-oxo-11-cis-eicosenoyl-CoA + CoA -> acetyl-CoA + oleoyl-CoA in the peroxisome. MAR03341 (EC 2.3.1.16), encoded by ACAA1 and MYO5B.
- O2 + oleoyl-CoA -> H2O2 + trans,cis-octadeca-2,9-dienoyl-CoA in the peroxisome. MAR03342 (EC 1.3.3.6), encoded by ACOX3 or ACOX1.
- H2O + trans,cis-octadeca-2,9-dienoyl-CoA -> (S)-3-hydroxyoleyleoyl-CoA in the peroxisome. MAR03343 (EC 4.2.1.17), encoded by HADHA and EHHADH and ECI1 and ECI2.
- (S)-3-hydroxyoleyleoyl-CoA + NAD+ -> 3-oxooleoyl-CoA + H+ + NADH in the peroxisome. MAR03344 (EC 1.1.1.35, 1.1.1.211), encoded by ACAA1 and EHHADH and HSD17B4.
- 3-oxooleoyl-CoA + CoA -> 7-hexadecenoyl-CoA + acetyl-CoA in the peroxisome. MAR03345 (EC 2.3.1.16), encoded by ACAA1 and MYO5B.
- 7-hexadecenoyl-CoA + O2 -> H2O2 + trans,cis-hexadeca-2,7-dienoyl-CoA in the peroxisome. MAR03346 (EC 1.3.3.6), encoded by ACOX3 or ACOX1. PMID 1047780, 8973539, 11135616.
- H2O + trans,cis-hexadeca-2,7-dienoyl-CoA -> (S)-3-hydroxy-7-hexadecenoyl-CoA in the peroxisome. MAR03347 (EC 4.2.1.17), encoded by HADHA and EHHADH and ECI1 and ECI2. PMID 9920399, 10407780, 9568246, 7923814.
- (S)-3-hydroxy-7-hexadecenoyl-CoA + NAD+ -> 3-oxo-7-hexadecenoyl-CoA + H+ + NADH in the peroxisome. MAR03348 (EC 1.1.1.35, 1.1.1.211), encoded by ACAA1 and EHHADH and HSD17B4. PMID 7923814, 8319713, 11427448, 9920399.
- 3-oxo-7-hexadecenoyl-CoA + CoA -> 5-tetradecenoyl-CoA + acetyl-CoA in the peroxisome. MAR03349 (EC 2.3.1.16), encoded by ACAA1 and MYO5B. PMID 7923814, 9920399, 9568246.
- 5-tetradecenoyl-CoA + O2 -> H2O2 + trans,cis-myristo-2,5-dienoyl-CoA in the peroxisome. MAR03350 (EC 1.3.3.6), encoded by ACOX3 or ACOX1. PMID 1047780, 8973539, 11135616.
- H2O + trans,cis-myristo-2,5-dienoyl-CoA -> cis-(3S)-hydroxytetradec-5-enoyl-CoA in the peroxisome. MAR03351 (EC 4.2.1.17), encoded by HADHA and EHHADH and ECI1 and ECI2. PMID 9568246, 7923814, 9920399, 10407780.
- cis-(3S)-hydroxytetradec-5-enoyl-CoA + NAD+ -> 3-oxomyrist-5-enoyl-CoA + H+ + NADH in the peroxisome. MAR03352 (EC 1.1.1.35, 1.1.1.211), encoded by ACAA1 and EHHADH and HSD17B4. PMID 8319713, 11427448, 9920399, 7923814.
- 3-oxomyrist-5-enoyl-CoA + CoA -> (3Z)-dodecenoyl-CoA + acetyl-CoA in the peroxisome. MAR03353 (EC 2.3.1.16), encoded by ACAA1 and MYO5B. PMID 9920399, 9568246, 7923814.
- (2E)-dodecenoyl-CoA <-> (3Z)-dodecenoyl-CoA in the peroxisome. MAR03355 (EC 5.3.3.8), encoded by HADHA and EHHADH and ECI1 and ECI2. PMID 8486162.
- O2 + palmitoleoyl-CoA -> H2O2 + trans,cis-hexadeca-2,9-dienoyl-CoA in the peroxisome. MAR03364 (EC 1.3.3.6), encoded by ACOX3 or ACOX1. PMID 1047780, 8973539, 11135616.
- H2O + trans,cis-hexadeca-2,9-dienoyl-CoA -> (S)-3-hydroxypalmitoleoyl-CoA in the peroxisome. MAR03365 (EC 4.2.1.17), encoded by HADHA and EHHADH and ECI1 and ECI2. PMID 9920399, 10407780, 9568246, 7923814.
- (S)-3-hydroxypalmitoleoyl-CoA + NAD+ -> 3-oxopalmitoleoyl-CoA + H+ + NADH in the peroxisome. MAR03367 (EC 1.1.1.35, 1.1.1.211), encoded by ACAA1 and EHHADH and HSD17B4. PMID 7923814, 8319713, 11427448, 9920399.
- 3-oxopalmitoleoyl-CoA + CoA -> (7Z)-tetradecenoyl-CoA + acetyl-CoA in the peroxisome. MAR03368 (EC 2.3.1.16), encoded by ACAA1 and MYO5B. PMID 7923814, 9920399, 9568246.
- (7Z)-tetradecenoyl-CoA + O2 -> H2O2 + trans,cis-myristo-2,7-dienoyl-CoA in the peroxisome. MAR03369 (EC 1.3.3.6), encoded by ACOX3 or ACOX1. PMID 1047780, 8973539, 11135616.
- H2O + trans,cis-myristo-2,7-dienoyl-CoA -> cis-(3S)-hydroxytetradec-7-enoyl-CoA in the peroxisome. MAR03370 (EC 4.2.1.17), encoded by HADHA and EHHADH and ECI1 and ECI2. PMID 9568246, 7923814, 9920399, 10407780.
- cis-(3S)-hydroxytetradec-7-enoyl-CoA + NAD+ -> 3-oxomyrist-7-enoyl-CoA + H+ + NADH in the peroxisome. MAR03372 (EC 1.1.1.35, 1.1.1.211), encoded by ACAA1 and EHHADH and HSD17B4. PMID 8319713, 11427448, 9920399, 7923814.
- 3-oxomyrist-7-enoyl-CoA + CoA -> (5Z)-dodecenoyl-CoA + acetyl-CoA in the peroxisome. MAR03373 (EC 2.3.1.16), encoded by ACAA1 and MYO5B. PMID 9920399, 9568246, 7923814.
- (2E)-dodecenoyl-CoA <-> (5Z)-dodecenoyl-CoA in the peroxisome. MAR03375 (EC 5.3.3.8), encoded by HADHA and EHHADH and ECI1 and ECI2.